Others in Escherichia coli P0305260 2
Subsystem of AGORA2 Escherichia coli P0305260 2, a genome-scale metabolic model of Escherichia coli P0305260 2, version 2.01. It holds 4 reactions and 4 genes.

- L-Carnitinyl-CoA <=> crotonobetainyl-CoA + H2O in the cytosol. Carnityl-CoA dehydratse (EC 4.2.1.149), encoded by ECP03052602_RS00645.
- 2,3-Dihydroxybenzoate + ATP + H+ => (2,3-Dihydroxybenzoyl)adenylate + Diphosphate in the cytosol. 2,3-dihydroxybenzoate adenylate synthase (EC 2.7.7.58), encoded by ECP03052602_RS03910.
- NADP+ + Protein dithiol <=> H+ + NADPH + Protein disulfide in the cytosol. NADPH protein-disulfide oxidoreductase, encoded by ECP03052602_RS23175.
- H2O + Peptide-L-methionine + Oxidized thioredoxin <=> Peptide-L-methionine (R)-S-oxide + Reduced thioredoxin in the cytosol. Peptide-methionine thioredoxin-disulfide S-oxidoreductase, encoded by ECP03052602_RS10390.